Path2Models BMID000000141099: Fatty acid biosynthesis
Organism: Geobacillus sp. (strain WCH70)
44 reactions and 22 genes.
The model assigns no subsystems; reactions are grouped by the KEGG pathway of their KEGG reaction, so a group may be only a fragment of its pathway. Arrows are two-way because the pipeline did not curate directions.

1. Butyryl-[acyl-carrier protein]:malonyl-CoA C-acyltransferase(decarboxylating, oxoacyl- and enoyl-reducing and thioester-hydrolysing) (MNXR1844_i), EC 1.3.1.10
   H(+) + But-2-enoyl-[acyl-carrier protein] + NADPH ⇌ Butyryl-[acp] + NADP(+)  (intracellular)
   Genes: GWCH70_0470 or GWCH70_0780
   KEGG R04430

2. butyryl-[acyl-carrier protein]:malonyl-[acyl-carrier-protein] C-acyltransferase (decarboxylating) (MNXR36125_i), EC 2.3.1.179, 2.3.1.180, 2.3.1.41, 2.3.1.85, 2.3.1.86
   CO(2) + 3-Oxohexanoyl-[acp] + holo-[acyl-carrier protein] ⇌ carboxyacetyl-[acyl-carrier protein] + Butyryl-[acp]  (intracellular)
   Genes: GWCH70_0750
   KEGG R04952

3. Butyryl-[acyl-carrier protein]:malonyl-CoA C-acyltransferase(decarboxylating, oxoacyl- and enoyl-reducing) (MNXR1843_i), EC 1.3.1.9, 2.3.1.86
   H(+) + NADH(2-) + But-2-enoyl-[acyl-carrier protein] ⇌ Butyryl-[acp] + NAD(+)  (intracellular)
   Genes: GWCH70_0780 or GWCH70_0470
   KEGG R04429

4. R07765 (MNXR1839_i), EC 1.3.1.93
   H(+) + NADH(2-) + (2E)-Octadecenoyl-[acp] ⇌ Octadecanoyl-[acyl-carrier protein] + NAD(+)  (intracellular)
   Genes: GWCH70_0780
   KEGG R07765

5. Hexadecanoyl-[acyl-carrier protein]:malonyl-CoA C-acyltransferase(decarboxylating, oxoacyl- and enoyl-reducing) (MNXR1835_i), EC 1.3.1.9, 2.3.1.86
   H(+) + NADH(2-) + trans-Hexadec-2-enoyl-[acp] ⇌ NAD(+) + palmitoyl-[acyl-carrier protein]  (intracellular)
   Genes: GWCH70_0780 or GWCH70_0470
   KEGG R04969

6. Hexadecanoyl-[acyl-carrier protein:malonyl-CoA C-acyltransferase(decarboxylating, oxoacyl- and enoyl-reducing and thioester-hydrolysing) (MNXR1836_i), EC 1.3.1.10, 2.3.1.85
   H(+) + trans-Hexadec-2-enoyl-[acp] + NADPH ⇌ NADP(+) + palmitoyl-[acyl-carrier protein]  (intracellular)
   Genes: GWCH70_0470 or GWCH70_0780
   KEGG R04970

7. R07762 (MNXR36453_i), EC 2.3.1.179, 2.3.1.199, 2.3.1.41
   CO(2) + 3-Oxostearoyl-[acp] + holo-[acyl-carrier protein] ⇌ carboxyacetyl-[acyl-carrier protein] + palmitoyl-[acyl-carrier protein]  (intracellular)
   Genes: GWCH70_0750
   KEGG R07762

8. Acyl-[acyl-carrier-protein]:malonyl-[acyl-carrier-protein] C-acyltransferase (decarboxylating) (MNXR36022_i), EC 2.3.1.179, 2.3.1.180, 2.3.1.41, 2.3.1.85, 2.3.1.86
   acetyl-[acyl-carrier protein] + carboxyacetyl-[acyl-carrier protein] ⇌ acetoacetyl-[acyl-carrier protein] + CO(2) + holo-[acyl-carrier protein]  (intracellular)
   Genes: GWCH70_0749 or GWCH70_0750
   KEGG R04355

9. acetyl-CoA:[acyl-carrier-protein] S-acetyltransferase (MNXR35617_i), EC 2.3.1.179, 2.3.1.180, 2.3.1.38, 2.3.1.41, 2.3.1.85, 2.3.1.86
   CoA + acetyl-[acyl-carrier protein] ⇌ acetyl-CoA(4-) + holo-[acyl-carrier protein]  (intracellular)
   Genes: GWCH70_0749
   KEGG R01624

10. Tetradecanoyl-[acyl-carrier protein]:malonyl-[acyl-carrier-protein] C-acyltransferase (decarboxylating) (MNXR36129_i), EC 2.3.1.179, 2.3.1.180, 2.3.1.41, 2.3.1.85, 2.3.1.86
   CO(2) + 3-oxopalmitoyl-[acyl-carrier protein] + holo-[acyl-carrier protein] ⇌ carboxyacetyl-[acyl-carrier protein] + myristoyl-[acyl-carrier protein]  (intracellular)
   Genes: GWCH70_0750
   KEGG R04968

11. dodecanoyl-[acyl-carrier-protein]:malonyl-[acyl-carrier-protein] C-acyltransferase (decarboxylating) (MNXR54913_i), EC 2.3.1.179, 2.3.1.180, 2.3.1.41, 2.3.1.85, 2.3.1.86
   CO(2) + 3-Oxotetradecanoyl-[acp] + holo-[acyl-carrier protein] ⇌ carboxyacetyl-[acyl-carrier protein] + a dodecanoyl-[acp]  (intracellular)
   Genes: GWCH70_0750
   KEGG R04726

12. Dodecanoyl-[acyl-carrier protein]: malonyl-CoA C-acyltransferase(decarboxylating, oxoacyl- and enoyl-reducing and thioester-hydrolysing) (MNXR55309_i), EC 1.3.1.10, 2.3.1.85
   H(+) + trans-Dodec-2-enoyl-[acp] + NADPH ⇌ NADP(+) + a dodecanoyl-[acp]  (intracellular)
   Genes: GWCH70_0470 or GWCH70_0780
   KEGG R04725

13. Dodecanoyl-[acyl-carrier protein]:malonyl-CoA C-acyltransferase(decarboxylating, oxoacyl- and enoyl-reducing) (MNXR55308_i), EC 1.3.1.9, 2.3.1.86
   H(+) + NADH(2-) + trans-Dodec-2-enoyl-[acp] ⇌ a dodecanoyl-[acp] + NAD(+)  (intracellular)
   Genes: GWCH70_0780 or GWCH70_0470
   KEGG R04724

14. Dodecanoyl-[acyl-carrier-protein] hydrolase (MNXR36855_i), EC 3.1.2.14, 3.1.2.21
   H2O + a dodecanoyl-[acp] ⇌ H(+) + laurate + holo-[acyl-carrier protein]  (intracellular)
   KEGG R04014

15. Decanoyl-[acyl-carrier protein]:malonyl-[acyl-carrier-protein] C-acyltransferase (decarboxylating) (MNXR36128_i), EC 2.3.1.179, 2.3.1.180, 2.3.1.41, 2.3.1.85, 2.3.1.86
   CO(2) + 3-Oxododecanoyl-[acp] + holo-[acyl-carrier protein] ⇌ decanoyl-[acyl-carrier protein] + carboxyacetyl-[acyl-carrier protein]  (intracellular)
   Genes: GWCH70_0750
   KEGG R04963

16. Decanoyl-[acyl-carrier protein]:malonyl-CoA C-acyltransferase(decarboxylating, oxoacyl- and enoyl-reducing and thioester-hydrolysing) (MNXR1826_i), EC 1.3.1.10, 2.3.1.85
   H(+) + trans-Dec-2-enoyl-[acp] + NADPH ⇌ decanoyl-[acyl-carrier protein] + NADP(+)  (intracellular)
   Genes: GWCH70_0470 or GWCH70_0780
   KEGG R04962

17. Decanoyl-[acyl-carrier protein]:malonyl-CoA C-acyltransferase(decarboxylating, oxoacyl- and enoyl-reducing) (MNXR1825_i), EC 1.3.1.9, 2.3.1.86
   H(+) + NADH(2-) + trans-Dec-2-enoyl-[acp] ⇌ decanoyl-[acyl-carrier protein] + NAD(+)  (intracellular)
   Genes: GWCH70_0780 or GWCH70_0470
   KEGG R04961

18. Tetradecanoyl-[acyl-carrier protein]:malonyl-CoA C-acyltransferase(decarboxylating, oxoacyl- and enoyl-reducing) (MNXR1831_i), EC 1.3.1.9, 2.3.1.86
   H(+) + NADH(2-) + trans-Tetradec-2-enoyl-[acp] ⇌ myristoyl-[acyl-carrier protein] + NAD(+)  (intracellular)
   Genes: GWCH70_0780 or GWCH70_0470
   KEGG R04966

19. Tetradecanoyl-[acyl-carrier protein]:malonyl-CoA C-acyltransferase(decarboxylating, oxoacyl- and enoyl-reducing and thioester-hydrolysing) (MNXR1832_i), EC 1.3.1.10, 2.3.1.85
   H(+) + trans-Tetradec-2-enoyl-[acp] + NADPH ⇌ NADP(+) + myristoyl-[acyl-carrier protein]  (intracellular)
   Genes: GWCH70_0470 or GWCH70_0780
   KEGG R04967

20. Octanoyl-[acyl-carrier protein]:malonyl-CoA C-acyltransferase(decarboxylating, oxoacyl- and enoyl-reducing and thioester-hydrolysing) (MNXR1848_i), EC 1.3.1.10, 2.3.1.85
   H(+) + trans-Oct-2-enoyl-[acp] + NADPH ⇌ NADP(+) + octanoyl-[acyl-carrier protein]  (intracellular)
   Genes: GWCH70_0470 or GWCH70_0780
   KEGG R04959

21. Hexanoyl-[acyl-carrier protein]:oxoacyl- and enoyl-reducing and thioester-hydrolysing) (MNXR1846_i), EC 1.3.1.10, 2.3.1.85
   H(+) + trans-Hex-2-enoyl-[acp] + NADPH ⇌ Hexanoyl-[acp] + NADP(+)  (intracellular)
   Genes: GWCH70_0470 or GWCH70_0780
   KEGG R04956

22. hexanoyl-[acyl-carrier protein]:malonyl-[acyl-carrier-protein] C-acyltransferase (decarboxylating) (MNXR36126_i), EC 2.3.1.179, 2.3.1.180, 2.3.1.41, 2.3.1.85, 2.3.1.86
   CO(2) + 3-Oxooctanoyl-[acp] + holo-[acyl-carrier protein] ⇌ carboxyacetyl-[acyl-carrier protein] + Hexanoyl-[acp]  (intracellular)
   Genes: GWCH70_0750
   KEGG R04957

23. Hexanoyl-[acyl-carrier protein]:malonyl-CoA C-acyltransferase(decarboxylating, oxoacyl- and enoyl-reducing) (MNXR1845_i), EC 1.3.1.9, 2.3.1.86
   H(+) + NADH(2-) + trans-Hex-2-enoyl-[acp] ⇌ Hexanoyl-[acp] + NAD(+)  (intracellular)
   Genes: GWCH70_0780 or GWCH70_0470
   KEGG R04955

24. Octanoyl-[acyl-carrier protein]:malonyl-CoA C-acyltransferase(decarboxylating, oxoacyl- and enoyl-reducing) (MNXR1847_i), EC 1.3.1.9, 2.3.1.86
   H(+) + NADH(2-) + trans-Oct-2-enoyl-[acp] ⇌ NAD(+) + octanoyl-[acyl-carrier protein]  (intracellular)
   Genes: GWCH70_0780 or GWCH70_0470
   KEGG R04958

25. Octanoyl-[acyl-carrier protein]:malonyl-[acyl-carrier-protein] C-acyltransferase (decarboxylating) (MNXR36127_i), EC 2.3.1.179, 2.3.1.180, 2.3.1.41, 2.3.1.85, 2.3.1.86
   CO(2) + 3-Oxodecanoyl-[acp] + holo-[acyl-carrier protein] ⇌ carboxyacetyl-[acyl-carrier protein] + octanoyl-[acyl-carrier protein]  (intracellular)
   Genes: GWCH70_0750
   KEGG R04960

26. Malonyl-CoA:[acyl-carrier-protein] S-malonyltransferase (MNXR35619_i), EC 2.3.1.0, 2.3.1.39, 2.3.1.85, 2.3.1.86
   CoA + carboxyacetyl-[acyl-carrier protein] ⇌ malonyl-CoA(5-) + holo-[acyl-carrier protein]  (intracellular)
   Genes: GWCH70_1080
   KEGG R01626

27. Acetyl-CoA:carbon-dioxide ligase (ADP-forming) (MNXR358_i), EC 6.4.1.2
   H(+) + malonyl-CoA(5-) + ADP + phosphate ⇌ acetyl-CoA(4-) + ATP + bicarbonate  (intracellular)
   Genes: GWCH70_1839 or GWCH70_1840 or GWCH70_2327 or GWCH70_2328 or GWCH70_2687 or GWCH70_2688
   KEGG R00742

28. R07763 (MNXR192_i), EC 1.1.1.100
   H(+) + 3-Oxostearoyl-[acp] + NADPH ⇌ 3-Hydroxyoctadecanoyl-[acp] + NADP(+)  (intracellular)
   Genes: GWCH70_0923 or GWCH70_1081 or GWCH70_1182 or GWCH70_1779 or GWCH70_2699
   KEGG R07763

29. R07764 (MNXR148_i), EC 4.2.1.134
   H2O + (2E)-Octadecenoyl-[acp] ⇌ 3-Hydroxyoctadecanoyl-[acp]  (intracellular)
   Genes: GWCH70_3278
   KEGG R07764

30. (3R)-3-Hydroxypalmitoyl-[acyl-carrier-protein]:NADP+ oxidoreductase (MNXR190_i), EC 1.1.1.100, 2.3.1.85, 2.3.1.86
   H(+) + 3-oxopalmitoyl-[acyl-carrier protein] + NADPH ⇌ (3R)-3-Hydroxypalmitoyl-[acyl-carrier protein] + NADP(+)  (intracellular)
   Genes: GWCH70_0923 or GWCH70_1081 or GWCH70_1182 or GWCH70_1779 or GWCH70_2699
   KEGG R04543

31. (3R)-3-Hydroxypalmitoyl-[acyl-carrier-protein] hydro-lyase (MNXR146_i), EC 2.3.1.85, 2.3.1.86, 4.2.1.59, 4.2.1.61
   H2O + trans-Hexadec-2-enoyl-[acp] ⇌ (3R)-3-Hydroxypalmitoyl-[acyl-carrier protein]  (intracellular)
   Genes: GWCH70_3278
   KEGG R04544

32. (3R)-3-Hydroxytetradecanoyl-[acyl-carrier-protein]:NADP+ oxidoreductase (MNXR188_i), EC 1.1.1.100, 2.3.1.85, 2.3.1.86
   H(+) + 3-Oxotetradecanoyl-[acp] + NADPH ⇌ (3R)-3-Hydroxytetradecanoyl-[acyl-carrier protein] + NADP(+)  (intracellular)
   Genes: GWCH70_0923 or GWCH70_1081 or GWCH70_1182 or GWCH70_1779 or GWCH70_2699
   KEGG R04566

33. (3R)-3-Hydroxypalmitoyl-[acyl-carrier-protein] hydro-lyase (MNXR144_i), EC 2.3.1.85, 2.3.1.86, 4.2.1.59, 4.2.1.61
   H2O + trans-Tetradec-2-enoyl-[acp] ⇌ (3R)-3-Hydroxytetradecanoyl-[acyl-carrier protein]  (intracellular)
   Genes: GWCH70_3278
   KEGG R04568

34. (3R)-3-Hydroxydodecanoyl-[acyl-carrier-protein]:NADP+ oxidoreductase (MNXR186_i), EC 1.1.1.100, 2.3.1.85, 2.3.1.86
   H(+) + 3-Oxododecanoyl-[acp] + NADPH ⇌ (R)-3-Hydroxydodecanoyl-[acp] + NADP(+)  (intracellular)
   Genes: GWCH70_0923 or GWCH70_1081 or GWCH70_1182 or GWCH70_1779 or GWCH70_2699
   KEGG R04964

35. (3R)-3-Hydroxybutanoyl-[acyl-carrier-protein] hydro-lyase (MNXR142_i), EC 2.3.1.85, 2.3.1.86, 4.2.1.58, 4.2.1.59, 4.2.1.60, 4.2.1.61
   H2O + trans-Dodec-2-enoyl-[acp] ⇌ (R)-3-Hydroxydodecanoyl-[acp]  (intracellular)
   Genes: GWCH70_3278
   KEGG R04965

36. (3R)-3-Hydroxydecanoyl-[acyl-carrier-protein]:NADP+ oxidoreductase (MNXR185_i), EC 1.1.1.100, 2.3.1.85, 2.3.1.86
   H(+) + 3-Oxodecanoyl-[acp] + NADPH ⇌ (3R)-3-Hydroxydecanoyl-[acyl-carrier protein] + NADP(+)  (intracellular)
   Genes: GWCH70_0923 or GWCH70_1081 or GWCH70_1182 or GWCH70_1779 or GWCH70_2699
   KEGG R04534

37. (3R)-3-Hydroxybutanoyl-[acyl-carrier-protein] hydro-lyase (MNXR141_i), EC 2.3.1.85, 2.3.1.86, 4.2.1.58, 4.2.1.59, 4.2.1.60, 4.2.1.61
   H2O + trans-Dec-2-enoyl-[acp] ⇌ (3R)-3-Hydroxydecanoyl-[acyl-carrier protein]  (intracellular)
   Genes: GWCH70_3278
   KEGG R04535

38. (3R)-3-Hydroxyoctanoyl-[acyl-carrier-protein]:NADP+ oxidoreductase (MNXR196_i), EC 1.1.1.100, 2.3.1.85, 2.3.1.86
   H(+) + 3-Oxooctanoyl-[acp] + NADPH ⇌ (3R)-3-Hydroxyoctanoyl-[acyl-carrier protein] + NADP(+)  (intracellular)
   Genes: GWCH70_0923 or GWCH70_1081 or GWCH70_1182 or GWCH70_1779 or GWCH70_2699
   KEGG R04536

39. (3R)-3-Hydroxybutanoyl-[acyl-carrier-protein] hydro-lyase (MNXR152_i), EC 2.3.1.85, 2.3.1.86, 4.2.1.58, 4.2.1.59, 4.2.1.61
   H2O + trans-Oct-2-enoyl-[acp] ⇌ (3R)-3-Hydroxyoctanoyl-[acyl-carrier protein]  (intracellular)
   Genes: GWCH70_3278
   KEGG R04537

40. (3R)-3-Hydroxyhexanoyl-[acyl-carrier-protein]:NADP+ oxidoreductase (MNXR195_i), EC 1.1.1.100, 2.3.1.85, 2.3.1.86
   H(+) + 3-Oxohexanoyl-[acp] + NADPH ⇌ (R)-3-Hydroxyhexanoyl-[acp] + NADP(+)  (intracellular)
   Genes: GWCH70_0923 or GWCH70_1081 or GWCH70_1182 or GWCH70_1779 or GWCH70_2699
   KEGG R04953

41. (3R)-3-Hydroxybutanoyl-[acyl-carrier-protein] hydro-lyase (MNXR151_i), EC 2.3.1.85, 2.3.1.86, 4.2.1.58, 4.2.1.59
   H2O + trans-Hex-2-enoyl-[acp] ⇌ (R)-3-Hydroxyhexanoyl-[acp]  (intracellular)
   Genes: GWCH70_3278
   KEGG R04954

42. (3R)-3-Hydroxybutanoyl-[acyl-carrier protein]:NADP+ oxidoreductase (MNXR15709_i), EC 1.1.1.100, 2.3.1.85, 2.3.1.86
   H(+) + acetoacetyl-[acyl-carrier protein] + NADPH ⇌ NADP(+) + (3R)-3-Hydroxybutanoyl-[acyl-carrier protein]  (intracellular)
   Genes: GWCH70_0923 or GWCH70_1081 or GWCH70_1182 or GWCH70_1779 or GWCH70_2699
   KEGG R04533

43. (3R)-3-Hydroxybutanoyl-[acyl-carrier-protein] hydro-lyase (MNXR7646_i), EC 4.2.1.58, 4.2.1.59
   H2O + But-2-enoyl-[acyl-carrier protein] ⇌ (3R)-3-Hydroxybutanoyl-[acyl-carrier protein]  (intracellular)
   Genes: GWCH70_3278
   KEGG R04428

44. Palmitate:CoA ligase (AMP-forming) (MNXR2003_i), EC 6.2.1.12, 6.2.1.3
   diphosphate(3-) + AMP + palmitoyl-CoA ⇌ palmitate + CoA + ATP  (intracellular)
   Genes: GWCH70_0656 or GWCH70_2629 or MetaCyc_GH2C_741_MONOMER or MetaCyc_GH2C_1309_MONOMER or MetaCyc_GH2C_2028_MONOMER
   KEGG R01280

Genes: GWCH70_0470, GWCH70_0780, GWCH70_3278, GWCH70_0750, GWCH70_0923, GWCH70_1081, GWCH70_1182, GWCH70_1779, GWCH70_2699, GWCH70_0749, GWCH70_1080, GWCH70_0656, GWCH70_2629, MetaCyc_GH2C_741_MONOMER, MetaCyc_GH2C_1309_MONOMER, MetaCyc_GH2C_2028_MONOMER, GWCH70_1839, GWCH70_1840, GWCH70_2327, GWCH70_2328, GWCH70_2687, GWCH70_2688